One subsystem of Lactobacillus brevis ATCC 367 (Tjmoutinho/Lactobacillus), a genome-scale metabolic model of Levilactobacillus brevis ATCC 367: 6 reactions and 5 genes.
The model file names no subsystems; reactions are grouped by the subsystem or pathway that their identifiers have in BiGG, VMH, KEGG or MetaCyc, so a group may be only a fragment of its pathway.

1. (R)-Glycerate:NAD+ oxidoreductase, EC 1.1.1.60
   NAD + Glycerate <=> NADH + H+ + Tartronate semialdehyde  (cytosol)
   Genes: 387344_._15_._peg_._1705 or 387344_._15_._peg_._1705

2. (R)-Glycerate:NADP+ oxidoreductase, EC 1.1.1.60
   NADP + Glycerate <=> NADPH + H+ + Tartronate semialdehyde  (cytosol)
   Genes: 387344_._15_._peg_._1705 or 387344_._15_._peg_._1705

3. Glycolate:NADP+ oxidoreductase, EC 1.1.1.26, 1.1.1.79
   NADP + Glycolate <=> NADPH + Glyoxalate + H+  (cytosol)
   Genes: 387344_._15_._peg_._1448 and 387344_._15_._peg_._1448

4. Glycolate:NAD+ oxidoreductase, EC 1.1.1.26, 1.1.1.29, 1.1.99.14
   NAD + Glycolate <=> NADH + Glyoxalate + H+  (cytosol)
   Genes: (387344_._15_._peg_._1448 and 387344_._15_._peg_._1448) or 387344_._15_._peg_._1448

5. 4-hydroxy-2-oxoglutarate glyoxylate-lyase (pyruvate-forming), EC 4.1.3.16, 4.1.3.42
   4-Hydroxy-2-oxoglutarate <=> Pyruvate + Glyoxalate  (cytosol)
   Genes: (387344_._15_._peg_._317 and 387344_._15_._peg_._317) or 387344_._15_._peg_._317

6. hydroxypyruvate carboxy-lyase (glycolaldehyde-forming), EC 4.1.1.40
   H+ + Hydroxypyruvate <=> CO2 + Glycolaldehyde  (cytosol)
   Genes: 387344_._15_._peg_._1872 or 387344_._15_._peg_._1873

Subsystem: Glyoxylate and dicarboxylate metabolism